1622075.0 (lanl/friendlyNets): Phenylalanine metabolism
Organism: Olsenella massiliensis
3 reactions and 6 genes.
The model file names no subsystems; reactions are grouped by the subsystem or pathway that their identifiers have in BiGG, VMH, KEGG or MetaCyc, so a group may be only a fragment of its pathway.

1. acetaldehyde:NAD+ oxidoreductase (CoA-acetylating) (rxn00171_c0), EC 1.2.1.10
   Acetaldehyde + NAD + CoA <=> NADH + Acetyl-CoA + H+  (cytosol)
   Genes: WP_058271048.1 or WP_058271013.1

2. (S)-3-hydroxyacyl-CoA:NAD+ oxidoreductase (rxn04750_c0), EC 1.1.1.157, 1.1.1.35
   (3S)-3-Hydroxyadipyl-CoA + NAD + 4 H+ <=> 3-Oxoadipyl-CoA + NADH  (cytosol)
   Genes: WP_058270243.1

3. L-Phenylalanine:2-oxoglutarate aminotransferase (rxn00493_c0), EC 2.6.1.1, 2.6.1.5, 2.6.1.57
   2-Oxoglutarate + L-Phenylalanine <=> L-Glutamate + Phenylpyruvate  (cytosol)
   Genes: WP_082630027.1 or WP_058270645.1 or WP_082630027.1 or WP_058269961.1